Pathway: Fluorobenzoate degradation - Micromonospora sp. L5
KEGG pathway mil00364
Organism: Micromonospora sp. L5 (Prokaryotes > Bacteria > Actinomycetota > Micromonospora)
Genes are placed on KEGG's reference pathway by orthology. The organism may not use every step.
Class: Metabolism > Xenobiotics biodegradation and metabolism

Reactions:
  5-Fluoromuconolactone => 2-Maleylacetate. 5-Fluoromuconolactone + H2O <=> 2-Maleylacetate + Hydrofluoric acid (R08120, EC 3.1.1.45). Catalysed by carboxymethylenebutenolidase: ML5_1145.
  4-Fluoromuconolactone => 2-Maleylacetate. 4-Fluoromuconolactone + H2O <=> 2-Maleylacetate + Hydrofluoric acid (R08121, EC 3.1.1.45). Catalysed by carboxymethylenebutenolidase: ML5_1145.
